One subsystem of AGORA2 Eubacterium rectale ERR2221160, a genome-scale metabolic model of Eubacterium rectale ERR2221160, version 2.01: 8 reactions and 7 genes.

- D-Erythrose 4-phosphate + H2O + NAD+ ⇌ 4-Phospho-D-erythronate + 2 H+ + NADH in the cytosol. Erythrose 4-phosphate dehydrogenase (EC 1.2.1.72), encoded by ERR2221160.contigs.RAST.CDS.2891.
- Glyceraldehyde 3-phosphate + L-glutamine + D-ribulose 5-phosphate(2-) → L-glutamate + 3 H2O + H+ + phosphate + Pyridoxal 5-phosphate in the cytosol. Pyridoxine biosynthesis glutamine amidotransferase (EC 2.4.2.-), encoded by ERR2221160.contigs.RAST.CDS.1091 or ERR2221160.contigs.RAST.CDS.1092.
- L-glutamate + 2-Oxo-3-hydroxy-4-phosphobutanoate ⇌ 2-Oxoglutarate + O-Phospho-4-hydroxy-L-threonine in the cytosol. O-Phospho-4-hydroxy-L-threonine:2-oxoglutarate aminotransferase (EC 2.6.1.52), encoded by ERR2221160.contigs.RAST.CDS.3545.
- H2O + O-Phospho-4-hydroxy-L-threonine → 4-Hydroxy-L-threonine + phosphate in the cytosol. 4-Hydroxy-L-threonine synthase (EC 4.2.3.1), encoded by ERR2221160.contigs.RAST.CDS.3436.
- NAD+ + O-Phospho-4-hydroxy-L-threonine ⇌ 2-Amino-3-oxo-4-phosphonooxybutyrate + H+ + NADH in the cytosol. NAD-dependent threonine 4-phosphate dehydrogenase (EC 1.1.1.262), encoded by ERR2221160.contigs.RAST.CDS.1038.
- ATP + Pyridoxamine → ADP + H+ + Pyridoxamine 5-phosphate in the cytosol. Pyridoxamine Kinase (EC 2.7.1.35), encoded by ERR2221160.contigs.RAST.CDS.636.
- ATP + Pyridoxal → ADP + H+ + Pyridoxal 5-phosphate in the cytosol. Pyridoxal Kinase (EC 2.7.1.35), encoded by ERR2221160.contigs.RAST.CDS.636.
- ATP + Pyridoxine → ADP + H+ + Pyridoxine 5-phosphate in the cytosol. Pyridoxine Kinase (EC 2.7.1.35), encoded by ERR2221160.contigs.RAST.CDS.636.

Subsystem: Vitamin B6 metabolism